AGORA2 Escherichia coli KTE235: Vitamin A metabolism
Organism: Escherichia coli KTE235
4 reactions and 12 genes.

reaction | equation | compartment | EC | gene rule | PMID
RDH1: Retinol Dehydrogenase (All-Trans) | NAD+ + All-trans-Retinol <=> H+ + NADH + All-trans-Retinal | cytosol | 1.1.1.1, 1.1.1.105 | WP_001058802.1 or A195_RS18785 or A195_RS01145 or WP_000645191.1 or WP_001362455.1 or A195_RS19680 or A195_RS03760 or A195_RS07165 | -
RETI1: Retinol Isomerase (11-Cis) | All-trans-Retinol <=> 11-cis-retinol | cytosol | 5.2.1.7 | WP_001216325.1 | -
HMR_6671: Long-Chain-Alcohol O-Fatty-Acyltransferase | Palmitoyl-CoA (n-C16:0CoA) + 11-cis-retinol <=> 11-Cis-Retinyl-Palmitate + CoA | cytosol | 2.3.1.75, 2.3.1.76, 2.3.1.135 | A195_RS14425 or WP_000086716.1 or WP_000582992.1 | -
RTNLAT: Acyl-CoA:retinol O-acyltransferase | Acyl coenzyme A + All-trans-Retinol <=> Retinyl Ester + CoA + H+ | cytosol | - | A195_RS14425 or WP_000582992.1 or WP_000086716.1 | -

Genes: A195_RS14425, WP_000086716.1, WP_000582992.1, WP_001058802.1, A195_RS18785, A195_RS01145, WP_000645191.1, WP_001362455.1, A195_RS19680, A195_RS03760, A195_RS07165, WP_001216325.1